Organism: Homo sapiens
Category: Metabolic

Summary:
A triglyceride (TG, triacylglycerol, TAG, or triacylglyceride) is an ester derived from glycerol and three fatty acids. Triglycerides are the main constituents of body fat in humans and other animals, as well as vegetable fat. They are also present in the blood to enable the bidirectional transference of adipose fat and blood glucose from the liver, and are a major component of human skin oils. (Wikipedia) De novo biosynthesis of triglycerides is also known as the phosphatidic acid pathway, and it is mainly associated with the liver and adipose tissue. All membrane-localized enzymes are coloured dark green in the image. First, dihydroxyacetone phosphate (or glycerone phosphate) from glycolysis is used by the cytosolic enzyme glycerol-3-phosphate dehydrogenase [NAD(+)] to synthesize sn-glycerol 3-phosphate. Second, the mitochondrial outer membrane enzyme glycerol-3-phosphate acyltransferase esterifies an acyl-group to the sn-1 position of sn-glycerol 3-phosphate to form 1-acyl-sn-glycerol 3-phosphate (lysophosphatidic acid or LPA). The next three steps are localized to the endoplasmic reticulum membrane. The enzyme 1-acyl-sn-glycerol-3-phosphate acyltransferase converts LPA into phosphatidic acid (1,2-diacyl-sn-glycerol 3-phosphate) by esterifying an acyl-group to the sn-2 position of the glycerol backbone. Next, magnesium-dependent phosphatidate phosphatase catalyzes the conversion of phosphatidic acid into diacylglycerol. Last, the enzyme diacylglycerol O-acyltransferase synthesizes triacylglycerol from diacylglycerol and a fatty acyl-CoA.

Proteins:
Glycerol-3-phosphate acyltransferase 1, mitochondrial (GPAM, Q9HCL2); Glycerol-3-phosphate dehydrogenase [NAD(+)], cytoplasmic (GPD1, P21695); 1-acyl-sn-glycerol-3-phosphate acyltransferase alpha (AGPAT1, Q99943); Diacylglycerol O-acyltransferase 1 (DGAT1, O75907); Phosphatidate phosphatase LPIN1 (LPIN1, Q14693)

Metabolites:
Coenzyme A; DG(10:0/i-22:0/0:0); Decanoyl-CoA; Dihydroxyacetone phosphate; Glycerol 3-phosphate; Hydrogen Ion; Isodocosanoyl-CoA; LPA(10:0/0:0); NAD; NADH; PA(10:0/i-22:0); Phosphate; TG(10:0/i-22:0/i-22:0); Water

Steps:
1. NADH + Dihydroxyacetone phosphate + Hydrogen Ion => NAD + Glycerol 3-phosphate; enzyme: Glycerol-3-phosphate dehydrogenase [NAD(+)], cytoplasmic (GPD1)
2. Decanoyl-CoA + Glycerol 3-phosphate => Coenzyme A + LPA(10:0/0:0); enzyme: Glycerol-3-phosphate acyltransferase 1, mitochondrial (GPAM)
3. LPA(10:0/0:0) + Isodocosanoyl-CoA => Coenzyme A + PA(10:0/i-22:0); enzyme: 1-acyl-sn-glycerol-3-phosphate acyltransferase alpha (AGPAT1)
4. Water + PA(10:0/i-22:0) => DG(10:0/i-22:0/0:0) + Phosphate; enzyme: Phosphatidate phosphatase LPIN1 (LPIN1)
5. Isodocosanoyl-CoA + DG(10:0/i-22:0/0:0) => Coenzyme A + TG(10:0/i-22:0/i-22:0); enzyme: Diacylglycerol O-acyltransferase 1 (DGAT1)

Linked pathways:
Glycolysis via Dihydroxyacetone phosphate

References:
PMID 18238778, PMID 21873652, PMID 16214399, PMID 8944226, PMID 24549054, PMID 7772607, PMID 14702039, PMID 17974005

Pathway: De Novo Triacylglycerol Biosynthesis TG(10:0/i-22:0/i-22:0) (SMP0032379, PW033278)